Arginine and proline metabolism in an organism that the file does not name
Subsystem of halo_keggmodel_30 (Halo-GEM), a genome-scale metabolic model of an organism that the file does not name. It holds 47 reactions and 43 genes.

1. L-glutamate gamma-semialdehyde:NAD+ oxidoreductase, EC 1.2.1.88
   H2O + NAD+ + L-Glutamate 5-semialdehyde ⇌ NADH + L-Glutamate + H+  (system)
   Genes: g3331 or g3329
   Note: Included by getKEGGModelFromOrganism (using HMMs)

2. ATP:L-glutamate 5-phosphotransferase, EC 2.7.2.11
   ATP + L-Glutamate ⇌ ADP + L-Glutamyl 5-phosphate  (system)
   Genes: g2233
   Note: Included by getKEGGModelFromOrganism (using HMMs)

3. L-glutamate-5-semialdehyde:NADP+ 5-oxidoreductase (phosphorylating), EC 1.2.1.41
   NADP+ + Orthophosphate + L-Glutamate 5-semialdehyde ⇌ NADPH + H+ + L-Glutamyl 5-phosphate  (system)
   Genes: g3557
   Note: Included by getKEGGModelFromOrganism (using HMMs)

4. N-succinyl-L-glutamate amidohydrolase, EC 3.5.1.96
   H2O + N-Succinyl-L-glutamate ⇌ L-Glutamate + Succinate  (system)
   Genes: g0734
   Note: Included by getKEGGModelFromOrganism (using HMMs)

5. (S)-1-pyrroline-5-carboxylate:NAD+ oxidoreductase, EC 1.2.1.88
   2 H2O + NAD+ + (S)-1-Pyrroline-5-carboxylate ⇌ NADH + L-Glutamate + H+  (system)
   Genes: g3331 or g3329
   Note: Included by getKEGGModelFromOrganism (using HMMs)

6. (S)-1-pyrroline-5-carboxylate:NADP+ oxidoreductase, EC 1.2.1.88
   2 H2O + NADP+ + (S)-1-Pyrroline-5-carboxylate ⇌ NADPH + L-Glutamate + H+  (system)
   Genes: g3331 or g3329
   Note: Included by getKEGGModelFromOrganism (using HMMs)

7. putrescine:2-oxoglutarate aminotransferase, EC 2.6.1.29, 2.6.1.82
   2-Oxoglutarate + Putrescine ⇌ L-Glutamate + 4-Aminobutyraldehyde  (system)
   Genes: g2840 or g2210
   Note: Included by getKEGGModelFromOrganism (using HMMs)

8. N2-succinyl-L-ornithine:2-oxoglutarate 5-aminotransferase, EC 2.6.1.81
   2-Oxoglutarate + N2-Succinyl-L-ornithine ⇌ L-Glutamate + N-Succinyl-L-glutamate 5-semialdehyde  (system)
   Genes: g0851
   Note: Included by getKEGGModelFromOrganism (using HMMs)

9. L-erythro-4-hydroxyglutamate:2-oxoglutarate aminotransferase, EC 2.6.1.1, 2.6.1.23
   2-Oxoglutarate + L-erythro-4-Hydroxyglutamate ⇌ L-Glutamate + (4R)-4-Hydroxy-2-oxoglutarate  (system)
   Genes: g2312 or g3648
   Note: Included by getKEGGModelFromOrganism (using HMMs)

10. glutamate putrescine ligase, EC 6.3.1.11
   ATP + L-Glutamate + Putrescine ⇌ ADP + Orthophosphate + gamma-L-Glutamylputrescine  (system)
   Genes: g1471
   Note: Included by getKEGGModelFromOrganism (using HMMs)

11. rxn05124, EC 1.4.3.-
   H2O + Oxygen + gamma-L-Glutamylputrescine ⇌ Ammonia + Hydrogen peroxide + gamma-Glutamyl-gamma-aminobutyraldehyde  (system)
   Genes: g1472 or g1602
   Note: Included by getKEGGModelFromOrganism (using HMMs)

12. 4-(gamma-L-glutamylamino)butanal:NAD+ oxidoreductase, EC 1.2.1.99
   H2O + NAD+ + gamma-Glutamyl-gamma-aminobutyraldehyde ⇌ NADH + H+ + 4-(L-gamma-Glutamylamino)butanoate  (system)
   Genes: g1480 or g1468
   Note: Included by getKEGGModelFromOrganism (using HMMs)

13. 4-(gamma-L-glutamylamino)butanal:NADP+ oxidoreductase, EC 1.2.1.99
   H2O + NADP+ + gamma-Glutamyl-gamma-aminobutyraldehyde ⇌ NADPH + H+ + 4-(L-gamma-Glutamylamino)butanoate  (system)
   Genes: g1480 or g1468
   Note: Included by getKEGGModelFromOrganism (using HMMs)

14. 4-(gamma-L-glutamylamino)butanoate amidohydrolase, EC 3.5.1.94
   H2O + 4-(L-gamma-Glutamylamino)butanoate ⇌ L-Glutamate + 4-Aminobutanoate  (system)
   Genes: g1470 or g2873
   Note: Included by getKEGGModelFromOrganism (using HMMs)

15. 4-Aminobutyraldehyde:NAD+ oxidoreductase, EC 1.2.1.3
   H2O + NADP+ + 4-Aminobutyraldehyde ⇌ NADPH + H+ + 4-Aminobutanoate  (system)
   Genes: g1006
   Note: Included by getKEGGModelFromOrganism (using HMMs)

16. 4-Guanidinobutanoate amidinohydrolase, EC 3.5.3.7
   H2O + 4-Guanidinobutanoate ⇌ Urea + 4-Aminobutanoate  (system)
   Genes: g1381 or g1561
   Note: Included by getKEGGModelFromOrganism (using HMMs)

17. Agmatine amidinohydrolase, EC 3.5.3.11
   H2O + Agmatine ⇌ Urea + Putrescine  (system)
   Genes: g1561
   Note: Included by getKEGGModelFromOrganism (using HMMs)

18. N-Carbamoylputrescine amidohydrolase, EC 3.5.1.53
   H2O + N-Carbamoylputrescine ⇌ CO2 + Ammonia + Putrescine  (system)
   Genes: g1434 or g3209 or g0343
   Note: Included by getKEGGModelFromOrganism (using HMMs)

19. S-adenosylmethioninamine:putrescine 3-aminopropyltransferase, EC 2.5.1.16
   Putrescine + S-Adenosylmethioninamine ⇌ 5'-Methylthioadenosine + Spermidine  (system)
   Genes: g1742
   Note: Included by getKEGGModelFromOrganism (using HMMs)

20. S-adenosylmethioninamine:spermidine 3-aminopropyltransferase, EC 2.5.1.16, 2.5.1.22
   Spermidine + S-Adenosylmethioninamine ⇌ 5'-Methylthioadenosine + Spermine  (system)
   Genes: g1742
   Note: Included by getKEGGModelFromOrganism (using HMMs)

21. putrescine:pyruvate aminotransferase, EC 2.6.1.113
   Pyruvate + Putrescine ⇌ L-Alanine + 4-Aminobutyraldehyde  (system)
   Genes: g2840 or g2210 or g1469 or g1478
   Note: Included by getKEGGModelFromOrganism (using HMMs)

22. L-arginine:pyruvate aminotransferase, EC 2.6.1.84
   Pyruvate + L-Arginine ⇌ L-Alanine + 5-Guanidino-2-oxopentanoate  (system)
   Genes: g3627
   Note: Included by getKEGGModelFromOrganism (using HMMs)

23. 2-oxo-5-Guanidinopentanoate carboxy-lyase, EC 4.1.1.75
   5-Guanidino-2-oxopentanoate ⇌ CO2 + 4-Guanidinobutanal  (system)
   Genes: g1379
   Note: Included by getKEGGModelFromOrganism (using HMMs)

24. 4-Guanidinobutanal:NAD+ 1-oxidoreductase, EC 1.2.1.54
   H2O + NAD+ + 4-Guanidinobutanal ⇌ NADH + H+ + 4-Guanidinobutanoate  (system)
   Genes: g1480 or g1468
   Note: Included by getKEGGModelFromOrganism (using HMMs)

25. 4-aminobutanal:NAD+ 1-oxidoreductase;, EC 1.2.1.3, 1.2.1.19, 1.2.1.-
   H2O + NAD+ + 4-Aminobutyraldehyde ⇌ NADH + H+ + 4-Aminobutanoate  (system)
   Genes: g1480 or g1468 or g1006
   Note: Included by getKEGGModelFromOrganism (using HMMs)

26. N-succinyl-L-glutamate 5-semialdehyde:NAD+ oxidoreductase, EC 1.2.1.71
   H2O + NAD+ + N-Succinyl-L-glutamate 5-semialdehyde ⇌ NADH + H+ + N-Succinyl-L-glutamate  (system)
   Genes: g0848
   Note: Included by getKEGGModelFromOrganism (using HMMs)

27. L-arginine carboxy-lyase (agmatine-forming), EC 4.1.1.19
   L-Arginine ⇌ CO2 + Agmatine  (system)
   Genes: g1042 or g1251
   Note: Included by getKEGGModelFromOrganism (using HMMs)

28. Agmatine iminohydrolase, EC 3.5.3.12
   H2O + Agmatine ⇌ Ammonia + N-Carbamoylputrescine  (system)
   Genes: g1476 or g0342
   Note: Included by getKEGGModelFromOrganism (using HMMs)

29. L-ornithine ammonia-lyase (cyclizing; L-proline-forming), EC 4.3.1.12
   L-Ornithine ⇌ Ammonia + L-Proline  (system)
   Genes: g2628
   Note: Included by getKEGGModelFromOrganism (using HMMs)

30. L-Proline:NAD+ 5-oxidoreductase, EC 1.5.1.2
   NAD+ + L-Proline ⇌ NADH + H+ + (S)-1-Pyrroline-5-carboxylate  (system)
   Genes: g2318
   Note: Included by getKEGGModelFromOrganism (using HMMs)

31. L-Proline:NADP+ 5-oxidoreductase, EC 1.5.1.2
   NADP+ + L-Proline ⇌ NADPH + H+ + (S)-1-Pyrroline-5-carboxylate  (system)
   Genes: g2318
   Note: Included by getKEGGModelFromOrganism (using HMMs)

32. L-proline:quinone oxidoreductase, EC 1.5.5.2
   L-Proline + Quinone ⇌ (S)-1-Pyrroline-5-carboxylate + Hydroquinone (C15603)  (system)
   Genes: g3331 or g3329
   Note: Included by getKEGGModelFromOrganism (using HMMs)

33. succinyl-CoA:L-arginine N2-succinyltransferase, EC 2.3.1.109
   L-Arginine + Succinyl-CoA ⇌ CoA + N2-Succinyl-L-arginine  (system)
   Genes: g0849 or g0850
   Note: Included by getKEGGModelFromOrganism (using HMMs)

34. N2-succinyl-L-arginine iminohydrolase (decarboxylating), EC 3.5.3.23
   2 H2O + N2-Succinyl-L-arginine ⇌ CO2 + 2 Ammonia + N2-Succinyl-L-ornithine  (system)
   Genes: g0847
   Note: Included by getKEGGModelFromOrganism (using HMMs)

35. Creatinine amidohydrolase, EC 3.5.2.10
   H2O + Creatinine ⇌ Creatine  (system)
   Genes: g2949
   Note: Included by getKEGGModelFromOrganism (using HMMs)

36. Creatinine iminohydrolase, EC 3.5.4.21
   H2O + Creatinine ⇌ Ammonia + N-Methylhydantoin  (system)
   Genes: g1441
   Note: Included by getKEGGModelFromOrganism (using HMMs)

37. 4-Guanidinobutanamide amidohydrolase, EC 3.5.1.4
   H2O + 4-Guanidinobutanamide → Ammonia + 4-Guanidinobutanoate  (system)
   Genes: g0482
   Note: Included by getKEGGModelFromOrganism (using HMMs)

38. trans-4-Hydroxy-L-proline:NAD+ 5-oxidoreductase, EC 1.5.1.2
   NAD+ + Hydroxyproline ⇌ NADH + H+ + L-1-Pyrroline-3-hydroxy-5-carboxylate  (system)
   Genes: g2318
   Note: Included by getKEGGModelFromOrganism (using HMMs)

39. trans-4-Hydroxy-L-proline:NADP+ 5-oxidoreductase, EC 1.5.1.2
   NADP+ + Hydroxyproline ⇌ NADPH + H+ + L-1-Pyrroline-3-hydroxy-5-carboxylate  (system)
   Genes: g2318
   Note: Included by getKEGGModelFromOrganism (using HMMs)

40. L-1-pyrroline-3-hydroxy-5-carboxylate:NAD+ oxidoreductase, EC 1.2.1.88
   2 H2O + NAD+ + L-1-Pyrroline-3-hydroxy-5-carboxylate ⇌ NADH + H+ + L-erythro-4-Hydroxyglutamate  (system)
   Genes: g3331 or g3329
   Note: Included by getKEGGModelFromOrganism (using HMMs)

41. L-1-pyrroline-3-hydroxy-5-carboxylate:NADP+ oxidoreductase, EC 1.2.1.88
   2 H2O + NADP+ + L-1-Pyrroline-3-hydroxy-5-carboxylate ⇌ NADPH + H+ + L-erythro-4-Hydroxyglutamate  (system)
   Genes: g3331 or g3329
   Note: Included by getKEGGModelFromOrganism (using HMMs)

42. trans-3-hydroxy-L-proline hydro-lyase (1-pyrroline-2-carboxylate-forming), EC 4.2.1.77
   trans-3-Hydroxy-L-proline → H2O + 1-Pyrroline-2-carboxylate  (system)
   Genes: g0813
   Note: Included by getKEGGModelFromOrganism (using HMMs)

43. L-proline:NAD+ 2-oxidoreductase, EC 1.5.1.1, 1.5.1.49
   NADH + H+ + 1-Pyrroline-2-carboxylate → NAD+ + L-Proline  (system)
   Genes: g2628
   Note: Included by getKEGGModelFromOrganism (using HMMs)

44. L-proline:NADP+ 2-oxidoreductase, EC 1.5.1.1, 1.5.1.21, 1.5.1.49
   NADPH + H+ + 1-Pyrroline-2-carboxylate → NADP+ + L-Proline  (system)
   Genes: g2628
   Note: Included by getKEGGModelFromOrganism (using HMMs)

45. N4-Acetylaminobutanal:NAD+ oxidoreductase, EC 1.2.1.3
   H2O + NAD+ + N4-Acetylaminobutanal ⇌ NADH + H+ + 4-Acetamidobutanoate  (system)
   Genes: g1006
   Note: Included by getKEGGModelFromOrganism (using HMMs)

46. L-erythro-4-Hydroxyglutamate:NAD+ oxidoreductase, EC 1.2.1.88
   H2O + NAD+ + L-4-Hydroxyglutamate semialdehyde → NADH + H+ + L-erythro-4-Hydroxyglutamate  (system)
   Genes: g3331 or g3329
   Note: Included by getKEGGModelFromOrganism (using HMMs)

47. cis-4-hydroxy-D-proline:acceptor oxidoreductase, EC 1.5.99.-
   Acceptor + cis-4-Hydroxy-D-proline → Reduced acceptor + 1-Pyrroline-4-hydroxy-2-carboxylate  (system)
   Genes: g2263
   Note: Included by getKEGGModelFromOrganism (using HMMs)